GCA_040096145.1 (dienerlab/2026_strain_course): 2-methylcitrate cycle I
Organism: an organism or community that the file does not name
7 reactions and 4 genes.

1. (2S,3R)-3-hydroxybutane-1,2,3-tricarboxylate pyruvate-lyase (succinate-forming), EC 4.1.3.30
   Methylisocitrate <-> Pyruvate + Succinate  (cytosol)
   Genes: JBBMFH010000057_1_2
   KEGG R00409; MetaNetX MNXR101415

2. methyisocitrate lyase, mitochondrial, EC 4.1.3.30
   2-Methylcitrate <-> Pyruvate + Succinate  (cytosol)
   Genes: JBBMFH010000057_1_2

3. Propanoate:CoA ligase (AMP-forming), EC 6.2.1.17
   ATP + CoA + Propionate -> PPi + H+ + AMP + Propionyl-CoA  (cytosol)
   Genes: JBBMFH010000055_1_2
   KEGG R00925; MetaNetX MNXR106753

4. propanoyl-CoA:oxaloacetate C-propanoyltransferase (thioester-hydrolysing, 1-carboxyethyl-forming), EC 2.3.3.5
   H2O + Oxaloacetate + Propionyl-CoA -> H+ + CoA + 2-Methylcitrate  (cytosol)
   KEGG R00931; MetaNetX MNXR101417

5. ATP:propanoate adenylyltransferase, EC 6.2.1.17
   ATP + Propionate -> PPi + Propionyladenylate  (cytosol)
   Genes: JBBMFH010000055_1_2
   KEGG R01354; MetaNetX MNXR106947

6. Propionyladenylate:CoA propionyltransferase, EC 6.2.1.17
   CoA + Propionyladenylate -> H+ + AMP + Propionyl-CoA  (cytosol)
   Genes: JBBMFH010000055_1_2
   KEGG R00926; MetaNetX MNXR106754

7. (2S,3R)-3-Hydroxybutane-1,2,3-tricarboxylate hydro-lyase, EC 4.2.1.99
   Methylisocitrate <-> H2O + cis-2-Methylaconitate  (cytosol)
   Genes: JBBMFH010000011_1_114 or JBBMFH010000017_1_109
   KEGG R04425; MetaNetX MNXR101580

Genes: JBBMFH010000057_1_2, JBBMFH010000055_1_2, JBBMFH010000011_1_114, JBBMFH010000017_1_109